Path2Models BMID000000142624: Streptomycin biosynthesis
Organism: Corynebacterium callunae DSM 20147
6 reactions and 8 genes.
The model assigns no subsystems; reactions are grouped by the KEGG pathway of their KEGG reaction, so a group may be only a fragment of its pathway. Arrows are two-way because the pipeline did not curate directions.

1. ATP:D-glucose 6-phosphotransferase (MNXR2720_i), EC 2.7.1.1, 2.7.1.2
   H(+) + beta-D-glucose 6-phosphate(2-) + ADP ⇌ ATP + D-glucopyranose  (intracellular)
   Genes: H924_09210 or H924_11145

2. 1D-myo-inositol-3-phosphate lyase (isomerizing) (MNXR60386_i), EC 5.5.1.4
   beta-D-glucose 6-phosphate(2-) ⇌ 1D-myo-inositol 3-phosphate(2-)  (intracellular)
   Genes: H924_12570

3. 1D-myo-Inositol 3-phosphate phosphohydrolase (MNXR3546_i), EC 3.1.3.25
   H2O + 1D-myo-inositol 3-phosphate(2-) ⇌ myo-inositol + phosphate  (intracellular)
   Genes: H924_07985 or H924_08810

4. dTDPglucose 4,6-hydro-lyase (MNXR5009_i), EC 4.2.1.46
   H2O + dTDP-4-dehydro-6-deoxy-alpha-D-glucose ⇌ dTDP-alpha-D-glucose  (intracellular)
   Genes: H924_01460

5. dTTP:alpha-D-glucose-1-phosphate thymidylyltransferase (MNXR31449_i), EC 2.7.7.24, 2.7.7.33
   H(+) + diphosphate(3-) + dTDP-alpha-D-glucose ⇌ H(+) + dTTP(3-) + alpha-D-glucose 1-phosphate(2-)  (intracellular)
   Genes: H924_01450

6. alpha-D-Glucose 1-phosphate 1,6-phosphomutase (MNXR53829_i), EC 5.4.2.2, 5.4.2.5
   beta-D-glucose 6-phosphate(2-) ⇌ alpha-D-glucose 1-phosphate(2-)  (intracellular)
   Genes: H924_10675